Path2Models BMID000000140527: Polyketide sugar unit biosynthesis
Organism: Corynebacterium glutamicum (strain ATCC 13032 / DSM 20300 / JCM 1318 / LMG 3730 / NCIMB 10025)
5 reactions and 6 genes.
The model assigns no subsystems; reactions are grouped by the KEGG pathway of their KEGG reaction, so a group may be only a fragment of its pathway. Arrows are two-way because the pipeline did not curate directions.

reaction | equation | compartment | EC | gene rule | PMID
dTDP-6-deoxy-L-talose:NADP+ 4-oxidoreductase | H(+) + dTDP-4-dehydro-6-deoxy-L-mannose(2-) + NADPH <=> NADP(+) + dTDP-6-deoxy-beta-L-mannose | intracellular | 1.1.1.133, 1.1.1.134 | CGL_RS01735 [NCgl0326] or MetaCyc_GJDM_344_MONOMER | -
dTDP-4-dehydro-6-deoxy-D-glucose 3,5-epimerase | dTDP-4-dehydro-6-deoxy-L-mannose(2-) <=> dTDP-4-dehydro-6-deoxy-alpha-D-glucose | intracellular | 5.1.3.13 | CGL_RS01735 [NCgl0326] or MetaCyc_GJDM_344_MONOMER | -
dTDPglucose 4,6-hydro-lyase | H2O + dTDP-4-dehydro-6-deoxy-alpha-D-glucose <=> dTDP-alpha-D-glucose | intracellular | 4.2.1.46 | rfbB [NCgl0327] or MetaCyc_GJDM_345_MONOMER | -
dTTP:alpha-D-glucose-1-phosphate thymidylyltransferase | H(+) + diphosphate(3-) + dTDP-alpha-D-glucose <=> H(+) + dTTP(3-) + alpha-D-glucose 1-phosphate(2-) | intracellular | 2.7.7.24, 2.7.7.33 | rfbA [NCgl0325] or MetaCyc_GJDM_343_MONOMER | -
4,6-Dideoxy-4-oxo-dTDP-D-glucose 2,3-hydro-lyase (dTDP-3,4-dioxo-2,6-dideoxy-D-glucose-forming) | H(+) + H2O + dTDP-3,4-dioxo-2,6-dideoxy-D-glucose <=> H(+) + dTDP-4-dehydro-6-deoxy-alpha-D-glucose | intracellular | 4.2.1.- | - | -